One subsystem of EMBL GEMs Cupriavidus metallidurans CH34, a genome-scale metabolic model of Cupriavidus metallidurans CH34: 6 reactions and 4 genes.
The model file names no subsystems; reactions are grouped by the subsystem or pathway that their identifiers have in BiGG, VMH, KEGG or MetaCyc, so a group may be only a fragment of its pathway.

1. Acyl Carrier Protein Synthase, EC 3.6.1.-
   CoA + H2O => 2 H+ + Pantetheine 4'-phosphate + Adenosine 3',5'-bisphosphate  (cytosol)
   Genes: NDB4MOL1_RS24655 [WP_008643707_1]

2. Hydroxymethylpyrimidine kinase (CTP)
   4-Amino-5-hydroxymethyl-2-methylpyrimidine + CTP => 4-Amino-2-methyl-5-phosphomethylpyrimidine + CDP + H+  (cytosol)
   Genes: WP_011515079.1

3. Hydroxymethylpyrimidine kinase (UTP)
   4-Amino-5-hydroxymethyl-2-methylpyrimidine + UTP => 4-Amino-2-methyl-5-phosphomethylpyrimidine + H+ + UDP  (cytosol)
   Genes: WP_011515079.1

4. Hydroxymethylpyrimidine kinase (GTP)
   4-Amino-5-hydroxymethyl-2-methylpyrimidine + GTP => 4-Amino-2-methyl-5-phosphomethylpyrimidine + GDP + H+  (cytosol)
   Genes: WP_011515079.1

5. 2C-methyl-D-erythritol 2,4 cyclodiphosphate dehydratase
   2-C-methyl-D-erythritol 2,4-cyclodiphosphate + H+ + Ferredoxin (reduced form 4:2) => 1-hydroxy-2-methyl-2-(E)-butenyl 4-diphosphate + H2O + Ferredoxin (oxidized form 4:2)  (cytosol)
   Genes: WP_011516819.1

6. Phosphopantothenate-cysteine ligase, EC 6.3.2.5
   D-4'-Phosphopantothenate + CTP + L-Cysteine => N-((R)-4-Phosphopantothenoyl)-L-cysteine + CDP + H+ + Phosphate  (cytosol)
   Genes: WP_011517440.1

Genes: NDB4MOL1_RS24655, WP_011515079.1, WP_011516819.1, WP_011517440.1

Subsystem: Vitamins and Cofactor Biosynthesis